One subsystem of Lactobacillus plantarum strain Lp1612 (Tjmoutinho/Lactobacillus), a genome-scale metabolic model of Lactiplantibacillus plantarum: 8 reactions and 6 genes.
The model file names no subsystems; reactions are grouped by the subsystem or pathway that their identifiers have in BiGG, VMH, KEGG or MetaCyc, so a group may be only a fragment of its pathway.

1. D-ribulose 5-phosphate formate-lyase (L-3,4-dihydroxybutan-2-one 4-phosphate-forming), EC 4.1.99.12
   D-Ribulose5-phosphate => Formate + H+ + 3-4-dihydroxy-2-butanone4-phosphate  (cytosol)
   Genes: 1590_._181_._peg_._1689 and 1590_._181_._peg_._1689

2. 5-amino-6-(D-ribitylamino)uracil butanedionetransferase, EC 2.5.1.78
   4--1-D-Ribitylamino-5-aminouracil + 3-4-dihydroxy-2-butanone4-phosphate <=> 2 H2O + Phosphate + H+ + 6-7-Dimethyl-8--1-D-ribityllumazine  (cytosol)
   Genes: 1590_._181_._peg_._1688

3. 6,7-Dimethyl-8-(1-D-ribityl)lumazine:6,7-dimethyl-8-(1-D-ribityl)lumazine 2,3-butanediyltransferase, EC 2.5.1.9
   H+ + 2 6-7-Dimethyl-8--1-D-ribityllumazine => Riboflavin + 4--1-D-Ribitylamino-5-aminouracil  (cytosol)
   Genes: 1590_._181_._peg_._1690

4. ATP:riboflavin 5'-phosphotransferase, EC 2.7.1.26
   ATP + Riboflavin <=> ADP + FMN + H+  (cytosol)
   Genes: (1590_._181_._peg_._1028 or 1590_._181_._peg_._1191) and (1590_._181_._peg_._1028 or 1590_._181_._peg_._1191)

5. ATP:FMN adenylyltransferase, EC 2.7.7.2
   ATP + FMN => PPi + FAD  (cytosol)
   Genes: (1590_._181_._peg_._1028 or 1590_._181_._peg_._1191) and (1590_._181_._peg_._1028 or 1590_._181_._peg_._1191)

6. GTP 7,8-8,9-dihydrolase (diphosphate-forming), EC 3.5.4.25
   3 H2O + GTP => PPi + Formate + 3 H+ + 2,5-Diamino-6-(5'-phosphoribosylamino)-4-pyrimidineone  (cytosol)
   Genes: 1590_._181_._peg_._1689

7. 2,5-Diamino-6-hydroxy-4-(5-phosphoribosylamino)-pyrimidine 2-aminohydrolase, EC 3.5.4.26
   H2O + H+ + 2,5-Diamino-6-(5'-phosphoribosylamino)-4-pyrimidineone => NH3 + 5-Amino-6--5-phosphoribosylaminouracil  (cytosol)
   Genes: 1590_._181_._peg_._1691 and 1590_._181_._peg_._1691

8. 5-amino-6-(5-phosphoribitylamino)uracil:NADP+ 1'-oxidoreductase, EC 1.1.1.193
   NADP + 5-Amino-6--5-phosphoribitylaminouracil <=> NADPH + H+ + 5-Amino-6--5-phosphoribosylaminouracil  (cytosol)
   Genes: 1590_._181_._peg_._1691 or 1590_._181_._peg_._1691

Genes: 1590_._181_._peg_._1689, 1590_._181_._peg_._1028, 1590_._181_._peg_._1191, 1590_._181_._peg_._1688, 1590_._181_._peg_._1690, 1590_._181_._peg_._1691

Subsystem: Riboflavin metabolism